Pathway: Glycine, serine and threonine metabolism - Flavobacterium sp. YJ01
KEGG pathway fly00260
Organism: Flavobacterium sp. YJ01 (Prokaryotes > Bacteria > Bacteroidota > Flavobacterium)
Derived from the reference map by orthology, which does not show that the pathway is active here.
Only part of this genome's gene assignments is listed here.
Class: Metabolism > Amino acid metabolism

Serine is derived from 3-phospho-D-glycerate, an intermediate of glycolysis, and glycine is derived from serine. Threonine is an essential amino acid, which animals cannot synthesize. In bacteria and plants, threonine is derived from aspartate.

Serine biosynthesis, glycerate-3P => serine (module M00020, partly present)
1. 3-Phospho-D-glycerate <=> 3-Phosphonooxypyruvate. Reaction R01513.
2. 3-Phosphonooxypyruvate <=> O-Phospho-L-serine. O-Phospho-L-serine + 2-Oxoglutarate <=> 3-Phosphonooxypyruvate + L-Glutamate (R04173, EC 2.6.1.52). Catalysed by phosphoserine aminotransferase: serC (P0R33_04470).
3. O-Phospho-L-serine => L-Serine. O-Phospho-L-serine + H2O <=> L-Serine + Orthophosphate (R00582, EC 3.1.3.3). Catalysed by phosphoserine phosphatase: serB (P0R33_09265).

Glycine cleavage system (module M00621, partly present)
1. Glycine + Lipoylprotein => [Protein]-S8-aminomethyldihydrolipoyllysine + CO2. Reaction R03425.
2. [Protein]-S8-aminomethyldihydrolipoyllysine + Tetrahydrofolate <=> Dihydrolipoylprotein + 5,10-Methylenetetrahydrofolate + Ammonia (R04125, EC 2.1.2.10). Catalysed by glycine cleavage system T protein (aminomethyltransferase): gcvT (P0R33_04000).
3. Dihydrolipoylprotein => Lipoylprotein. Dihydrolipoylprotein + NAD+ <=> Lipoylprotein + NADH + H+ (R03815, EC 1.8.1.4). Catalysed by dihydrolipoyl dehydrogenase: lpdA (P0R33_05925), lpdA (P0R33_19635).
4. From the substrate of step 2: Glycine + Tetrahydrofolate => Ammonia + 5,10-Methylenetetrahydrofolate. Glycine + Tetrahydrofolate + NAD+ <=> 5,10-Methylenetetrahydrofolate + Ammonia + CO2 + NADH + H+ (R01221, EC 1.4.1.27). Catalysed by dihydrolipoyl dehydrogenase: lpdA; glycine cleavage system T protein (aminomethyltransferase): gcvT; glycine cleavage system H protein: gcvH (P0R33_09535).

Further reactions
O-Phospho-L-homoserine => L-Threonine. O-Phospho-L-homoserine + H2O <=> L-Threonine + Orthophosphate (R01466, EC 4.2.3.1). Catalysed by threonine synthase: thrC (P0R33_03965).
L-Serine => Pyruvate. L-Serine <=> Pyruvate + Ammonia (R00220, EC 4.3.1.19). Catalysed by threonine dehydratase: ilvA (P0R33_08195).
L-Threonine => 2-Oxobutanoate. L-Threonine <=> 2-Oxobutanoate + Ammonia (R00996, EC 4.3.1.19). Catalysed by threonine dehydratase: ilvA.
L-Serine => L-Tryptophan. L-Serine + Indoleglycerol phosphate <=> L-Tryptophan + D-Glyceraldehyde 3-phosphate + H2O (R02722, EC 4.2.1.20). Catalysed by tryptophan synthase alpha chain: trpA (P0R33_18010).
2-Phospho-D-glycerate <=> 3-Phospho-D-glycerate (R01518, EC 5.4.2.12). Catalysed by 2,3-bisphosphoglycerate-independent phosphoglycerate mutase: gpmI (P0R33_09010).
